bin_024 (David-Lee86/min-com-choc): phosphatidylcholine biosynthesis V
Organism: an organism or community that the file does not name
3 reactions and 1 gene.

reaction | equation | compartment | EC | gene rule | PMID
2.1.1.17-RXN: LMTase | S-adenosyl-L-methionine + a phosphatidylethanolamine -> a phosphatidyl-N-methylethanolamine + S-adenosyl-L-homocysteine + H+ | cytosol | - | bin_024_contig96_4607_5287_- | -
2.1.1.71-RXN: PLMT | S-adenosyl-L-methionine + a phosphatidyl-N-methylethanolamine -> a phosphatidyl-N-dimethylethanolamine + H+ + S-adenosyl-L-homocysteine | cytosol | - | bin_024_contig96_4607_5287_- | -
RXN4FS-2: phosphatidyl-N-dimethylethanolamine N-methyltransferase | S-adenosyl-L-methionine + a phosphatidyl-N-dimethylethanolamine -> a phosphatidylcholine + S-adenosyl-L-homocysteine + H+ | cytosol | - | bin_024_contig96_4607_5287_- | -